One subsystem of Phycisphaera-mikurensis (paromita98/RECONSTRUCTION-OF-GENOME-SCALE-METABOLIC-MODEL), a genome-scale metabolic model of Phycisphaera mikurensis: 5 reactions and 3 genes.

1. Acetyl-CoA:L-glutamate N-acetyltransferase, EC 2.3.1.1
   L-Glutamate + Acetyl-CoA → H+ + CoA + N-Acetyl-L-glutamate  (cytosol)
   Genes: NC_017080_1_3487621_3488832
   KEGG R00259; MetaNetX MNXR95259

2. ATP:N-acetyl-L-glutamate 5-phosphotransferase, EC 2.7.2.8
   ATP + N-Acetyl-L-glutamate ⇌ ADP + n-acetylglutamyl-phosphate  (cytosol)
   Genes: NC_017080_1_1722850_1723713
   KEGG R02649; MetaNetX MNXR95256

3. N-acetyl-L-glutamate-5-semialdehyde:NADP+ 5-oxidoreductase (phosphrylating), EC 1.2.1.38
   Phosphate + NADP + 2-Acetamido-5-oxopentanoate ⇌ H+ + NADPH + n-acetylglutamyl-phosphate  (cytosol)
   Genes: NC_017080_1_3404109_3405161
   KEGG R03443; MetaNetX MNXR95530

4. N2-Acetyl-L-ornithine amidohydrolase, EC 3.5.1.16
   H2O + N-Acetylornithine ⇌ Acetate + Ornithine  (cytosol)
   KEGG R00669; MetaNetX MNXR95377

5. N-acetyl-L-citrulline amidohydrolase, EC 3.5.1.16
   H2O + N-Acetyl-L-citrulline ⇌ Acetate + Citrulline  (cytosol)

Subsystem: L-ornithine biosynthesis I